Limosilactobacillus_mucosae_MAG_02_testmultiplegenomes (TheMEMOLab/SalmonMicrobialGenomeAtlas_SMGA): Exchange/demand reaction
Organism: Limosilactobacillus mucosae
102 reactions and 95 genes.

1. Demand for ATP, Cytosolic (DM_atp_c_)
   ATP + H2O => ADP + H+ + phosphate  (cytosol)

2. DNA replication (dreplication)
   => DNA replication  (cytosol)
   Genes: Limosilactobacillus_mucosae_MAG_02__testmultiplegenomes.RAST.CDS.352 or ((Limosilactobacillus_mucosae_MAG_02__testmultiplegenomes.RAST.CDS.1271 or Limosilactobacillus_mucosae_MAG_02__testmultiplegenomes.RAST.CDS.290) and Limosilactobacillus_mucosae_MAG_02__testmultiplegenomes.RAST.CDS.1000 and Limosilactobacillus_mucosae_MAG_02__testmultiplegenomes.RAST.CDS.1001 and (Limosilactobacillus_mucosae_MAG_02__testmultiplegenomes.RAST.CDS.1540 or Limosilactobacillus_mucosae_MAG_02__testmultiplegenomes.RAST.CDS.995) and Limosilactobacillus_mucosae_MAG_02__testmultiplegenomes.RAST.CDS.257 and (Limosilactobacillus_mucosae_MAG_02__testmultiplegenomes.RAST.CDS.172 or Limosilactobacillus_mucosae_MAG_02__testmultiplegenomes.RAST.CDS.259) and Limosilactobacillus_mucosae_MAG_02__testmultiplegenomes.RAST.CDS.426 and Limosilactobacillus_mucosae_MAG_02__testmultiplegenomes.RAST.CDS.540 and Limosilactobacillus_mucosae_MAG_02__testmultiplegenomes.RAST.CDS.1076 and Limosilactobacillus_mucosae_MAG_02__testmultiplegenomes.RAST.CDS.1150 and Limosilactobacillus_mucosae_MAG_02__testmultiplegenomes.RAST.CDS.420) or Limosilactobacillus_mucosae_MAG_02__testmultiplegenomes.RAST.CDS.1305

3. Protein biosynthesis (pbiosynthesis)
   => Protein biosynthesis  (cytosol)
   Genes: (Limosilactobacillus_mucosae_MAG_02__testmultiplegenomes.RAST.CDS.1484 and Limosilactobacillus_mucosae_MAG_02__testmultiplegenomes.RAST.CDS.410 and Limosilactobacillus_mucosae_MAG_02__testmultiplegenomes.RAST.CDS.646 and Limosilactobacillus_mucosae_MAG_02__testmultiplegenomes.RAST.CDS.660 and Limosilactobacillus_mucosae_MAG_02__testmultiplegenomes.RAST.CDS.260 and Limosilactobacillus_mucosae_MAG_02__testmultiplegenomes.RAST.CDS.853 and Limosilactobacillus_mucosae_MAG_02__testmultiplegenomes.RAST.CDS.1127 and Limosilactobacillus_mucosae_MAG_02__testmultiplegenomes.RAST.CDS.645 and Limosilactobacillus_mucosae_MAG_02__testmultiplegenomes.RAST.CDS.647 and (Limosilactobacillus_mucosae_MAG_02__testmultiplegenomes.RAST.CDS.686 or Limosilactobacillus_mucosae_MAG_02__testmultiplegenomes.RAST.CDS.1449) and Limosilactobacillus_mucosae_MAG_02__testmultiplegenomes.RAST.CDS.52 and Limosilactobacillus_mucosae_MAG_02__testmultiplegenomes.RAST.CDS.661 and Limosilactobacillus_mucosae_MAG_02__testmultiplegenomes.RAST.CDS.658 and Limosilactobacillus_mucosae_MAG_02__testmultiplegenomes.RAST.CDS.398 and Limosilactobacillus_mucosae_MAG_02__testmultiplegenomes.RAST.CDS.677 and Limosilactobacillus_mucosae_MAG_02__testmultiplegenomes.RAST.CDS.446 and Limosilactobacillus_mucosae_MAG_02__testmultiplegenomes.RAST.CDS.408 and Limosilactobacillus_mucosae_MAG_02__testmultiplegenomes.RAST.CDS.663 and Limosilactobacillus_mucosae_MAG_02__testmultiplegenomes.RAST.CDS.668 and Limosilactobacillus_mucosae_MAG_02__testmultiplegenomes.RAST.CDS.634 and (Limosilactobacillus_mucosae_MAG_02__testmultiplegenomes.RAST.CDS.1306 or Limosilactobacillus_mucosae_MAG_02__testmultiplegenomes.RAST.CDS.635) and Limosilactobacillus_mucosae_MAG_02__testmultiplegenomes.RAST.CDS.652 and Limosilactobacillus_mucosae_MAG_02__testmultiplegenomes.RAST.CDS.669 and Limosilactobacillus_mucosae_MAG_02__testmultiplegenomes.RAST.CDS.765 and Limosilactobacillus_mucosae_MAG_02__testmultiplegenomes.RAST.CDS.638 and Limosilactobacillus_mucosae_MAG_02__testmultiplegenomes.RAST.CDS.649 and Limosilactobacillus_mucosae_MAG_02__testmultiplegenomes.RAST.CDS.1070 and Limosilactobacillus_mucosae_MAG_02__testmultiplegenomes.RAST.CDS.662 and Limosilactobacillus_mucosae_MAG_02__testmultiplegenomes.RAST.CDS.1354 and Limosilactobacillus_mucosae_MAG_02__testmultiplegenomes.RAST.CDS.702 and Limosilactobacillus_mucosae_MAG_02__testmultiplegenomes.RAST.CDS.655 and Limosilactobacillus_mucosae_MAG_02__testmultiplegenomes.RAST.CDS.493 and (Limosilactobacillus_mucosae_MAG_02__testmultiplegenomes.RAST.CDS.643 or Limosilactobacillus_mucosae_MAG_02__testmultiplegenomes.RAST.CDS.644) and Limosilactobacillus_mucosae_MAG_02__testmultiplegenomes.RAST.CDS.1264 and Limosilactobacillus_mucosae_MAG_02__testmultiplegenomes.RAST.CDS.1148 and (Limosilactobacillus_mucosae_MAG_02__testmultiplegenomes.RAST.CDS.1126 or Limosilactobacillus_mucosae_MAG_02__testmultiplegenomes.RAST.CDS.108) and Limosilactobacillus_mucosae_MAG_02__testmultiplegenomes.RAST.CDS.1147 and Limosilactobacillus_mucosae_MAG_02__testmultiplegenomes.RAST.CDS.1077 and Limosilactobacillus_mucosae_MAG_02__testmultiplegenomes.RAST.CDS.651 and (Limosilactobacillus_mucosae_MAG_02__testmultiplegenomes.RAST.CDS.657 or Limosilactobacillus_mucosae_MAG_02__testmultiplegenomes.RAST.CDS.1228) and Limosilactobacillus_mucosae_MAG_02__testmultiplegenomes.RAST.CDS.1078 and Limosilactobacillus_mucosae_MAG_02__testmultiplegenomes.RAST.CDS.656 and Limosilactobacillus_mucosae_MAG_02__testmultiplegenomes.RAST.CDS.642 and Limosilactobacillus_mucosae_MAG_02__testmultiplegenomes.RAST.CDS.648 and Limosilactobacillus_mucosae_MAG_02__testmultiplegenomes.RAST.CDS.650 and Limosilactobacillus_mucosae_MAG_02__testmultiplegenomes.RAST.CDS.1450 and Limosilactobacillus_mucosae_MAG_02__testmultiplegenomes.RAST.CDS.671 and Limosilactobacillus_mucosae_MAG_02__testmultiplegenomes.RAST.CDS.676 and Limosilactobacillus_mucosae_MAG_02__testmultiplegenomes.RAST.CDS.654 and Limosilactobacillus_mucosae_MAG_02__testmultiplegenomes.RAST.CDS.771 and Limosilactobacillus_mucosae_MAG_02__testmultiplegenomes.RAST.CDS.653 and Limosilactobacillus_mucosae_MAG_02__testmultiplegenomes.RAST.CDS.685 and Limosilactobacillus_mucosae_MAG_02__testmultiplegenomes.RAST.CDS.1372 and Limosilactobacillus_mucosae_MAG_02__testmultiplegenomes.RAST.CDS.1137 and (Limosilactobacillus_mucosae_MAG_02__testmultiplegenomes.RAST.CDS.1503 or Limosilactobacillus_mucosae_MAG_02__testmultiplegenomes.RAST.CDS.563) and Limosilactobacillus_mucosae_MAG_02__testmultiplegenomes.RAST.CDS.659 and Limosilactobacillus_mucosae_MAG_02__testmultiplegenomes.RAST.CDS.1353 and Limosilactobacillus_mucosae_MAG_02__testmultiplegenomes.RAST.CDS.667 and Limosilactobacillus_mucosae_MAG_02__testmultiplegenomes.RAST.CDS.396 and Limosilactobacillus_mucosae_MAG_02__testmultiplegenomes.RAST.CDS.983 and Limosilactobacillus_mucosae_MAG_02__testmultiplegenomes.RAST.CDS.1396 and Limosilactobacillus_mucosae_MAG_02__testmultiplegenomes.RAST.CDS.639 and (Limosilactobacillus_mucosae_MAG_02__testmultiplegenomes.RAST.CDS.1535 or Limosilactobacillus_mucosae_MAG_02__testmultiplegenomes.RAST.CDS.404) and Limosilactobacillus_mucosae_MAG_02__testmultiplegenomes.RAST.CDS.541) or Limosilactobacillus_mucosae_MAG_02__testmultiplegenomes.RAST.CDS.407 or Limosilactobacillus_mucosae_MAG_02__testmultiplegenomes.RAST.CDS.411

4. RNA transcription (rtranscription)
   => RNA transcription  (cytosol)
   Genes: (Limosilactobacillus_mucosae_MAG_02__testmultiplegenomes.RAST.CDS.1046 or Limosilactobacillus_mucosae_MAG_02__testmultiplegenomes.RAST.CDS.1047) and Limosilactobacillus_mucosae_MAG_02__testmultiplegenomes.RAST.CDS.350 and Limosilactobacillus_mucosae_MAG_02__testmultiplegenomes.RAST.CDS.1270 and Limosilactobacillus_mucosae_MAG_02__testmultiplegenomes.RAST.CDS.670 and (Limosilactobacillus_mucosae_MAG_02__testmultiplegenomes.RAST.CDS.1047 or Limosilactobacillus_mucosae_MAG_02__testmultiplegenomes.RAST.CDS.1046) and Limosilactobacillus_mucosae_MAG_02__testmultiplegenomes.RAST.CDS.1304

Boundary reactions, cytosol, both ways: 4,5-dihydroxy-2,3-pentanedione; Produced biomass.

Boundary reactions, extracellular space, both ways: 1,2-Diacyl-sn-glycerol (dioctadecanoyl, n-C18:0); Acetate; Acetaldehyde; N-acetyl-D-glucosamine; S-Adenosyl-L-homocysteine; 2-Oxoglutarate; D-alanine; Allantoin; S-Adenosyl-L-methionine; D-Arabinose; Arbutin; L-arginine; Arsenobetaine; Biotin; benzoate; Benzamide; calcium(2+); Cadmium; cellobiose; Choline; Choline sulfate; Chloride; Carbon dioxide; Co2+; cytosine; crotonobetaine; Cu2+; L-cysteine; Ethanol; Fe3+; Folate; Formate; D-Fructose; D-Galactose; galactitol; D-Glucosamine; gamma-butyrobetaine; D-glucose; L-glutamate; Glycine; glycine betaine; Glycerol; Guanosine; proton; Water; Hg2+; Hypoxanthine; L-isoleucine; potassium; D-lactate; Lactose; L-leucine; L-lysine; L-malate; Maltose; D-Mannose; D-Methionine; L-methionine; L-methionine-R-sulfoxide; L-Methionine Sulfoxide; magnesium; Mn2+; D-Mannitol; Sodium; Nicotinate; Ammonium; O2; Ornithine; oxalate(2-); Lead; L-phenylalanine; Protoheme; hydrogenphosphate; (R)-Pantothenate; L-proline; Putrescine; Pyridoxal; D-ribose; Riboflavin; Salicin; D-glucitol; D-serine; L-serine; Siroheme; sulfate; Spermidine; Succinate; Sucrose; Thiamin; Trehalose; L-tryptophan; uracil; L-valine; Xanthine; aldehydo-D-xylose; Zinc.

Genes: Limosilactobacillus_mucosae_MAG_02__testmultiplegenomes.RAST.CDS.352, Limosilactobacillus_mucosae_MAG_02__testmultiplegenomes.RAST.CDS.1271, Limosilactobacillus_mucosae_MAG_02__testmultiplegenomes.RAST.CDS.290, Limosilactobacillus_mucosae_MAG_02__testmultiplegenomes.RAST.CDS.1000, Limosilactobacillus_mucosae_MAG_02__testmultiplegenomes.RAST.CDS.1001, Limosilactobacillus_mucosae_MAG_02__testmultiplegenomes.RAST.CDS.1540, Limosilactobacillus_mucosae_MAG_02__testmultiplegenomes.RAST.CDS.995, Limosilactobacillus_mucosae_MAG_02__testmultiplegenomes.RAST.CDS.257, Limosilactobacillus_mucosae_MAG_02__testmultiplegenomes.RAST.CDS.172, Limosilactobacillus_mucosae_MAG_02__testmultiplegenomes.RAST.CDS.259, Limosilactobacillus_mucosae_MAG_02__testmultiplegenomes.RAST.CDS.426, Limosilactobacillus_mucosae_MAG_02__testmultiplegenomes.RAST.CDS.540, Limosilactobacillus_mucosae_MAG_02__testmultiplegenomes.RAST.CDS.1076, Limosilactobacillus_mucosae_MAG_02__testmultiplegenomes.RAST.CDS.1150, Limosilactobacillus_mucosae_MAG_02__testmultiplegenomes.RAST.CDS.420, Limosilactobacillus_mucosae_MAG_02__testmultiplegenomes.RAST.CDS.1305, Limosilactobacillus_mucosae_MAG_02__testmultiplegenomes.RAST.CDS.1484, Limosilactobacillus_mucosae_MAG_02__testmultiplegenomes.RAST.CDS.410, Limosilactobacillus_mucosae_MAG_02__testmultiplegenomes.RAST.CDS.646, Limosilactobacillus_mucosae_MAG_02__testmultiplegenomes.RAST.CDS.660, Limosilactobacillus_mucosae_MAG_02__testmultiplegenomes.RAST.CDS.260, Limosilactobacillus_mucosae_MAG_02__testmultiplegenomes.RAST.CDS.853, Limosilactobacillus_mucosae_MAG_02__testmultiplegenomes.RAST.CDS.1127, Limosilactobacillus_mucosae_MAG_02__testmultiplegenomes.RAST.CDS.645, Limosilactobacillus_mucosae_MAG_02__testmultiplegenomes.RAST.CDS.647, Limosilactobacillus_mucosae_MAG_02__testmultiplegenomes.RAST.CDS.686, Limosilactobacillus_mucosae_MAG_02__testmultiplegenomes.RAST.CDS.1449, Limosilactobacillus_mucosae_MAG_02__testmultiplegenomes.RAST.CDS.52, Limosilactobacillus_mucosae_MAG_02__testmultiplegenomes.RAST.CDS.661, Limosilactobacillus_mucosae_MAG_02__testmultiplegenomes.RAST.CDS.658, Limosilactobacillus_mucosae_MAG_02__testmultiplegenomes.RAST.CDS.398, Limosilactobacillus_mucosae_MAG_02__testmultiplegenomes.RAST.CDS.677, Limosilactobacillus_mucosae_MAG_02__testmultiplegenomes.RAST.CDS.446, Limosilactobacillus_mucosae_MAG_02__testmultiplegenomes.RAST.CDS.408, Limosilactobacillus_mucosae_MAG_02__testmultiplegenomes.RAST.CDS.663, Limosilactobacillus_mucosae_MAG_02__testmultiplegenomes.RAST.CDS.668, Limosilactobacillus_mucosae_MAG_02__testmultiplegenomes.RAST.CDS.634, Limosilactobacillus_mucosae_MAG_02__testmultiplegenomes.RAST.CDS.1306, Limosilactobacillus_mucosae_MAG_02__testmultiplegenomes.RAST.CDS.635, Limosilactobacillus_mucosae_MAG_02__testmultiplegenomes.RAST.CDS.652, Limosilactobacillus_mucosae_MAG_02__testmultiplegenomes.RAST.CDS.669, Limosilactobacillus_mucosae_MAG_02__testmultiplegenomes.RAST.CDS.765, Limosilactobacillus_mucosae_MAG_02__testmultiplegenomes.RAST.CDS.638, Limosilactobacillus_mucosae_MAG_02__testmultiplegenomes.RAST.CDS.649, Limosilactobacillus_mucosae_MAG_02__testmultiplegenomes.RAST.CDS.1070, Limosilactobacillus_mucosae_MAG_02__testmultiplegenomes.RAST.CDS.662, Limosilactobacillus_mucosae_MAG_02__testmultiplegenomes.RAST.CDS.1354, Limosilactobacillus_mucosae_MAG_02__testmultiplegenomes.RAST.CDS.702, Limosilactobacillus_mucosae_MAG_02__testmultiplegenomes.RAST.CDS.655, Limosilactobacillus_mucosae_MAG_02__testmultiplegenomes.RAST.CDS.493, Limosilactobacillus_mucosae_MAG_02__testmultiplegenomes.RAST.CDS.643, Limosilactobacillus_mucosae_MAG_02__testmultiplegenomes.RAST.CDS.644, Limosilactobacillus_mucosae_MAG_02__testmultiplegenomes.RAST.CDS.1264, Limosilactobacillus_mucosae_MAG_02__testmultiplegenomes.RAST.CDS.1148, Limosilactobacillus_mucosae_MAG_02__testmultiplegenomes.RAST.CDS.1126, Limosilactobacillus_mucosae_MAG_02__testmultiplegenomes.RAST.CDS.108, Limosilactobacillus_mucosae_MAG_02__testmultiplegenomes.RAST.CDS.1147, Limosilactobacillus_mucosae_MAG_02__testmultiplegenomes.RAST.CDS.1077, Limosilactobacillus_mucosae_MAG_02__testmultiplegenomes.RAST.CDS.651, Limosilactobacillus_mucosae_MAG_02__testmultiplegenomes.RAST.CDS.657, Limosilactobacillus_mucosae_MAG_02__testmultiplegenomes.RAST.CDS.1228, Limosilactobacillus_mucosae_MAG_02__testmultiplegenomes.RAST.CDS.1078, Limosilactobacillus_mucosae_MAG_02__testmultiplegenomes.RAST.CDS.656, Limosilactobacillus_mucosae_MAG_02__testmultiplegenomes.RAST.CDS.642, Limosilactobacillus_mucosae_MAG_02__testmultiplegenomes.RAST.CDS.648, Limosilactobacillus_mucosae_MAG_02__testmultiplegenomes.RAST.CDS.650, Limosilactobacillus_mucosae_MAG_02__testmultiplegenomes.RAST.CDS.1450, Limosilactobacillus_mucosae_MAG_02__testmultiplegenomes.RAST.CDS.671, Limosilactobacillus_mucosae_MAG_02__testmultiplegenomes.RAST.CDS.676, Limosilactobacillus_mucosae_MAG_02__testmultiplegenomes.RAST.CDS.654, Limosilactobacillus_mucosae_MAG_02__testmultiplegenomes.RAST.CDS.771, Limosilactobacillus_mucosae_MAG_02__testmultiplegenomes.RAST.CDS.653, Limosilactobacillus_mucosae_MAG_02__testmultiplegenomes.RAST.CDS.685, Limosilactobacillus_mucosae_MAG_02__testmultiplegenomes.RAST.CDS.1372, Limosilactobacillus_mucosae_MAG_02__testmultiplegenomes.RAST.CDS.1137, Limosilactobacillus_mucosae_MAG_02__testmultiplegenomes.RAST.CDS.1503, Limosilactobacillus_mucosae_MAG_02__testmultiplegenomes.RAST.CDS.563, Limosilactobacillus_mucosae_MAG_02__testmultiplegenomes.RAST.CDS.659, Limosilactobacillus_mucosae_MAG_02__testmultiplegenomes.RAST.CDS.1353, Limosilactobacillus_mucosae_MAG_02__testmultiplegenomes.RAST.CDS.667, Limosilactobacillus_mucosae_MAG_02__testmultiplegenomes.RAST.CDS.396, Limosilactobacillus_mucosae_MAG_02__testmultiplegenomes.RAST.CDS.983, Limosilactobacillus_mucosae_MAG_02__testmultiplegenomes.RAST.CDS.1396, Limosilactobacillus_mucosae_MAG_02__testmultiplegenomes.RAST.CDS.639, Limosilactobacillus_mucosae_MAG_02__testmultiplegenomes.RAST.CDS.1535, Limosilactobacillus_mucosae_MAG_02__testmultiplegenomes.RAST.CDS.404, Limosilactobacillus_mucosae_MAG_02__testmultiplegenomes.RAST.CDS.541, Limosilactobacillus_mucosae_MAG_02__testmultiplegenomes.RAST.CDS.407, Limosilactobacillus_mucosae_MAG_02__testmultiplegenomes.RAST.CDS.411, Limosilactobacillus_mucosae_MAG_02__testmultiplegenomes.RAST.CDS.1046, Limosilactobacillus_mucosae_MAG_02__testmultiplegenomes.RAST.CDS.1047, Limosilactobacillus_mucosae_MAG_02__testmultiplegenomes.RAST.CDS.350, Limosilactobacillus_mucosae_MAG_02__testmultiplegenomes.RAST.CDS.1270, Limosilactobacillus_mucosae_MAG_02__testmultiplegenomes.RAST.CDS.670, Limosilactobacillus_mucosae_MAG_02__testmultiplegenomes.RAST.CDS.1304